Primary bile acid biosynthesis in Lacticaseibacillus paracasei subsp. paracasei Lpp228
Subsystem of Lactobacillus paracasei subsp. paracasei Lpp228 (Tjmoutinho/Lactobacillus), a genome-scale metabolic model of Lacticaseibacillus paracasei subsp. paracasei Lpp228. It holds 6 reactions and 3 genes.
The model file names no subsystems; reactions are grouped by the subsystem or pathway that their identifiers have in BiGG, VMH, KEGG or MetaCyc, so a group may be only a fragment of its pathway.

1. chenodeoxycholoyltaurine amidohydrolase (rxn02796_c), EC 3.5.1.24, 3.5.1.74
   H2O + Taurochenodeoxycholate <-> Taurine + Chenodiol  (cytosol)
   Genes: 1256205_._3_._peg_._2154 or 1256205_._3_._peg_._99

2. Taurocholate amidohydrolase (rxn02015_c), EC 3.5.1.24
   H2O + Taurocholate <-> Taurine + Cholate  (cytosol)
   Genes: 1256205_._3_._peg_._2154 or 1256205_._3_._peg_._99

3. Glycocholate amidohydrolase (rxn04068_c), EC 3.5.1.24
   H2O + Glycocholate <-> Glycine + Cholate  (cytosol)
   Genes: 1256205_._3_._peg_._2154 or 1256205_._3_._peg_._99

4. Glycochenodeoxycholate amidohydrolase (rxn02795_c), EC 3.5.1.24
   H2O + Glycochenodeoxycholate <-> Glycine + Chenodiol  (cytosol)
   Genes: 1256205_._3_._peg_._2154 or 1256205_._3_._peg_._99

5. 3alpha,7alpha,12alpha-trihydroxy-5beta-cholanoyl-CoA:propanoyl-CoA C-acyltransferase (rxn02639_c), EC 2.3.1.176
   Propionyl-CoA + Choloyl-CoA <-> CoA + 3alpha,7alpha,12alpha-Trihydroxy-5beta-24-oxocholestanoyl-CoA  (cytosol)
   Genes: 1256205_._3_._peg_._300

6. Propanoyl-CoA:acetyl-CoA C-acyltransferase (rxn14138_c), EC 2.3.1.176
   Propionyl-CoA + Chenodeoxycholoyl-CoA <-> CoA + 3alpha,7alpha-Dihydroxy-5beta-24-oxocholestanoyl-CoA  (cytosol)
   Genes: 1256205_._3_._peg_._300